One subsystem of Escherichia coli str. K-12 substr. MG1655 (cnapy-org/metabolic-pathway-maps), a genome-scale metabolic model of Escherichia coli str. K-12 substr. MG1655: 3 reactions and 3 genes.

1. Methylglyoxal synthase, EC 4.2.3.3
   Dihydroxyacetone phosphate -> Methylglyoxal + Phosphate  (cytosol)
   Genes: mgsA

2. Lactoylglutathione lyase, EC 4.4.1.5
   Reduced glutathione + Methylglyoxal -> (R)-S-Lactoylglutathione  (cytosol)
   Genes: gloA

3. Hydroxyacylglutathione hydrolase, EC 3.1.2.6
   H2O + (R)-S-Lactoylglutathione -> Reduced glutathione + H+ + D-Lactate  (cytosol)
   Genes: gloB

Genes: gloB, gloA, mgsA

Subsystem: Methylglyoxal Metabolism